One subsystem of P3_D2 (Mvgnu/glyclact), a genome-scale metabolic model of an organism or community that the file does not name: 114 reactions and 1 gene.
The model file names no subsystems; reactions are grouped by the subsystem or pathway that their identifiers have in BiGG, VMH, KEGG or MetaCyc, so a group may be only a fragment of its pathway.

1. (R)-Propane-1,2-diol transport via diffusion (extracellular to periplasm)
   (R)-Propane-1,2-diol [extracellular space] <=> (R)-Propane-1,2-diol [periplasm]

2. (S)-Propane-1,2-diol transport via diffusion (extracellular to periplasm)
   (S)-Propane-1,2-diol [extracellular space] <=> (S)-Propane-1,2-diol [periplasm]

3. Dihydroxyphenylacetaldehyde transport via diffusion (extracellular to periplasm)
   3,4-Dihydroxyphenylacetaldehyde [extracellular space] <=> 3,4-Dihydroxyphenylacetaldehyde [periplasm]

4. 4-hydroxyphenylacetaldehyde transport via diffusion (extracellular to periplasm)
   4-Hydroxyphenylacetaldehyde [extracellular space] <=> 4-Hydroxyphenylacetaldehyde [periplasm]

5. LalaDgluMdapDala (pentapeptide) transport via diffusion (extracellular to periplasm)
   L-alanine-D-glutamate-meso-2,6-diaminoheptanedioate-D-alanine [extracellular space] <=> L-alanine-D-glutamate-meso-2,6-diaminoheptanedioate-D-alanine [periplasm]

6. 4-aminobutyrate transport via diffusion (extracellular to periplasm)
   4-Aminobutanoate [extracellular space] <=> 4-Aminobutanoate [periplasm]

7. N-Acetyl-D-glucosamine transport via diffusion (extracellular to periplasm)
   N-Acetyl-D-glucosamine [extracellular space] <=> N-Acetyl-D-glucosamine [periplasm]

8. N-acetyl-D-mannosamine transport via diffusion (extracellular to periplasm)
   N-Acetyl-D-mannosamine [extracellular space] <=> N-Acetyl-D-mannosamine [periplasm]

9. Cisaconitat transport via diffusion extracellular to periplasm
   Cis-Aconitate [extracellular space] <=> Cis-Aconitate [periplasm]

10. Acetate transport via diffusion (extracellular to periplasm)
   Acetate [extracellular space] <=> Acetate [periplasm]

11. AEP transport via diffusion extracellular to periplasm
   2-Aminoethylphosphonate [extracellular space] <=> 2-Aminoethylphosphonate [periplasm]

12. Agmatine transport via diffusion (extracellular to periplasm)
   Agmatine [extracellular space] <=> Agmatine [periplasm]

13. Aminoimidazole riboside transport via diffusion extracellular to periplasm
   Aminoimidazole-riboside [extracellular space] <=> Aminoimidazole-riboside [periplasm]

14. D-alanyl-D-alanine (DalaDala) transport via diffusion (extracellular to periplasm)
   D-Alanyl-D-alanine [extracellular space] <=> D-Alanyl-D-alanine [periplasm]

15. Allose transport via diffusion (extracellular to periplasm)
   D-Allose [extracellular space] <=> D-Allose [periplasm]

16. AMP transport via diffusion (extracellular to periplasm)
   AMP [extracellular space] <=> AMP [periplasm]

17. GlcNAc-anhMurNAc transport via diffusion (extracellular to periplasm)
   N-Acetyl-D-glucosamine(anhydrous)N-Acetylmuramic acid [extracellular space] <=> N-Acetyl-D-glucosamine(anhydrous)N-Acetylmuramic acid [periplasm]

18. L-ascorbate transport via diffusion (extracellular to periplasm)
   L-Ascorbate [extracellular space] <=> L-Ascorbate [periplasm]

19. Arsenite transport via diffusion (extracellular to periplasm)
   Arsenite [extracellular space] <=> Arsenite [periplasm]

20. Beta-alanine transport via diffusion (extracellular to periplasm)
   Beta-Alanine [extracellular space] <=> Beta-Alanine [periplasm]

21. Butyrate transport via diffusion (extracellular to periplasm)
   Butyrate (n-C4:0) [extracellular space] <=> Butyrate (n-C4:0) [periplasm]

22. Cadmium (Cd+2) transport via diffusion (extracellular to periplasm)
   Cadmium [extracellular space] <=> Cadmium [periplasm]

23. Chitobiose transport via diffusion (extracellular to periplasm)
   N,N'-diacetylchitobiose [extracellular space] <=> N,N'-diacetylchitobiose [periplasm]

24. CMP transport via diffusion (extracellular to periplasm)
   CMP [extracellular space] <=> CMP [periplasm]

25. Chloramphenicol transport via diffusion (extracellular to periplasm)
   Chloramphenicol [extracellular space] <=> Chloramphenicol [periplasm]

26. CO2 transport via diffusion (extracellular to periplasm)
   CO2 [extracellular space] <=> CO2 [periplasm]
   Genes: none (spontaneous)

27. L-carnitine transport via diffusion (extracellular to periplasm)
   L-Carnitine [extracellular space] <=> L-Carnitine [periplasm]

28. Cyanide transport via diffusion (extracellular to periplasm)
   Hydrogen cyanide [extracellular space] <=> Hydrogen cyanide [periplasm]

29. Cytidine transport via diffusion (extracellular to periplasm)
   Cytidine [extracellular space] <=> Cytidine [periplasm]

30. DAMP transport via diffusion (extracellular to periplasm)
   DAMP [extracellular space] <=> DAMP [periplasm]

31. Decanoate transport via diffusion (extracellular to periplasm)
   Decanoate (n-C10:0) [extracellular space] <=> Decanoate (n-C10:0) [periplasm]

32. DCMP transport via diffusion (extracellular to periplasm)
   DCMP [extracellular space] <=> DCMP [periplasm]

33. DGMP transport via diffusion (extracellular to periplasm)
   DGMP [extracellular space] <=> DGMP [periplasm]

34. Deoxyguanosine transport via diffusion (extracellular to periplasm)
   Deoxyguanosine [extracellular space] <=> Deoxyguanosine [periplasm]

35. DIMP transport via diffusion (extracellular to periplasm)
   DIMP C10H12N4O7P [extracellular space] <=> DIMP C10H12N4O7P [periplasm]

36. Deoxyinosine transport via diffusion (extracellular to periplasm)
   Deoxyinosine [extracellular space] <=> Deoxyinosine [periplasm]

37. Dopamine transport via diffusion (extracellular to periplasm)
   Dopamine [extracellular space] <=> Dopamine [periplasm]

38. D-serine transport via diffusion (extracellular to periplasm)
   D-Serine [extracellular space] <=> D-Serine [periplasm]

39. DTMP transport via diffusion (extracellular to periplasm)
   DTMP [extracellular space] <=> DTMP [periplasm]

40. DUMP transport via diffusion (extracellular to periplasm)
   DUMP [extracellular space] <=> DUMP [periplasm]

41. Ethanolamine transport via diffusion (extracellular)
   Ethanolamine [extracellular space] <=> Ethanolamine [periplasm]

42. Iron (II) transport via diffusion (extracellular to periplasm)
   Fe2+ [extracellular space] <=> Fe2+ [periplasm]
   Genes: HCFLCFEL_03717

43. Iron (III) transport via diffusion (extracellular to periplasm)
   Iron (Fe3+) [extracellular space] <=> Iron (Fe3+) [periplasm]

44. Fructoselysine transporter via diffusion (extracellular)
   Fructoselysine [extracellular space] <=> Fructoselysine [periplasm]

45. D-fructose transport via diffusion (extracellular to periplasm)
   D-Fructose [extracellular space] <=> D-Fructose [periplasm]

46. Glycero-3-phosphocholine transport via diffusion (extracellular to periplasm)
   Sn-Glycero-3-phosphocholine [extracellular space] <=> Sn-Glycero-3-phosphocholine [periplasm]

47. Glycero-3-phosphoethanolamine transport via diffusion (extracellular to periplasm)
   Sn-Glycero-3-phosphoethanolamine [extracellular space] <=> Sn-Glycero-3-phosphoethanolamine [periplasm]

48. D-galactarte transport via diffusion (extracellular to periplasm)
   D-Galactarate [extracellular space] <=> D-Galactarate [periplasm]

49. Galactitol transport via diffusion (extracellular to periplasm)
   Galactitol [extracellular space] <=> Galactitol [periplasm]

50. D-galacturonate transport via diffusion (extracellular to periplasm)
   D-Galacturonate [extracellular space] <=> D-Galacturonate [periplasm]

51. D-glucosamine transport via diffusion (extracellular to periplasm)
   D-Glucosamine [extracellular space] <=> D-Glucosamine [periplasm]

52. D-glucarate transport via diffusion (extracellular to periplasm)
   D-Glucarate [extracellular space] <=> D-Glucarate [periplasm]

53. D-glucuronat transport via diffusion (extracellular to periplasm)
   D-Glucuronate [extracellular space] <=> D-Glucuronate [periplasm]

54. L-glutamine transport via diffusion (extracellular to periplasm)
   L-Glutamine [extracellular space] <=> L-Glutamine [periplasm]

55. L-glutamate transport via diffusion (extracellular to periplasm)
   L-Glutamate [extracellular space] <=> L-Glutamate [periplasm]

56. Glycine betaine transport via diffusion (extracellular to periplasm)
   Glycine betaine [extracellular space] <=> Glycine betaine [periplasm]

57. Glycerol-2-phosphate transport via diffusion (extracellular to periplasm)
   Glycerol 2-phosphate [extracellular space] <=> Glycerol 2-phosphate [periplasm]

58. D-glycerate transport via diffusion (extracellular to periplasm)
   (R)-Glycerate [extracellular space] <=> (R)-Glycerate [periplasm]

59. Glycolate transport via diffusion (extracellular to periplasm)
   Glycolate [extracellular space] <=> Glycolate [periplasm]

60. Glycine transport via diffusion (extracellular to periplasm)
   Glycine [extracellular space] <=> Glycine [periplasm]

61. GMP transport via diffusion (extracellular to periplasm)
   GMP [extracellular space] <=> GMP [periplasm]

62. Guanosine transport via diffusion (extracellular to periplasm)
   Guanosine [extracellular space] <=> Guanosine [periplasm]

63. Hydrogen peroxide transport via diffusion (external)
   Hydrogen peroxide [extracellular space] <=> Hydrogen peroxide [periplasm]
   Genes: none (spontaneous)

64. H2O transport via diffusion (extracellular to periplasm)
   H2O [extracellular space] <=> H2O [periplasm]
   Genes: none (spontaneous)

65. 3-hydroxycinnamic acid transport via diffusion (extracellular to periplasm)
   3-hydroxycinnamic acid [extracellular space] <=> 3-hydroxycinnamic acid [periplasm]

66. L-histidine transport via diffusion (extracellular to periplasm)
   L-Histidine [extracellular space] <=> L-Histidine [periplasm]

67. 3-(3-hydroxyphenyl)propionate transport via diffusion (extracellular to periplasm)
   3-(3-hydroxy-phenyl)propionate [extracellular space] <=> 3-(3-hydroxy-phenyl)propionate [periplasm]

68. Hexanoate transport via diffusion (extracellular to periplasm)
   Hexanoate (n-C6:0) [extracellular space] <=> Hexanoate (n-C6:0) [periplasm]

69. Citrate transport via diffusion extracellular to periplasm
   Isocitrate [extracellular space] <=> Isocitrate [periplasm]

70. IMP transport via diffusion (extracellular to periplasm)
   IMP [extracellular space] <=> IMP [periplasm]

71. Isethionate transport via diffusion (extracellular to periplasm)
   Isethionic acid [extracellular space] <=> Isethionic acid [periplasm]

72. L-alanyl-L-glutamate transport via diffusion (extracellular to periplasm)
   L-alanine-L-glutamate [extracellular space] <=> L-alanine-L-glutamate [periplasm]

73. 2-O-alpha-mannosyl-D-glycerate transport via diffusion (extracellular to periplasm)
   2(alpha-D-Mannosyl)-D-glycerate [extracellular space] <=> 2(alpha-D-Mannosyl)-D-glycerate [periplasm]

74. D-mannose transport via diffusion (extracellular to periplasm)
   D-Mannose [extracellular space] <=> D-Mannose [periplasm]

75. D-methionine transport via diffusion (extracellular to periplasm)
   D-Methionine [extracellular space] <=> D-Methionine [periplasm]

76. L-methionine transport via diffusion (extracellular to periplasm)
   L-Methionine [extracellular space] <=> L-Methionine [periplasm]

77. Magnesium (Mg+2) transport via diffusion (extracellular to periplasm)
   Magnesium [extracellular space] <=> Magnesium [periplasm]

78. Mannitol transport via diffusion (extracellular to periplasm)
   D-Mannitol [extracellular space] <=> D-Mannitol [periplasm]

79. Molybdate transport via diffusion (extracellular to periplasm)
   Molybdate [extracellular space] <=> Molybdate [periplasm]

80. Methanesulfonate transport via diffusion (extracellular to periplasm)
   Methanesulfonate [extracellular space] <=> Methanesulfonate [periplasm]

81. Ammonia transport via diffusion (extracellular to periplasm)
   Ammonium [extracellular space] <=> Ammonium [periplasm]
   Genes: none (spontaneous)

82. Nickel transport via diffusion (extracellular to periplasm)
   Nickel [extracellular space] <=> Nickel [periplasm]

83. NMN transport via diffusion (extracellular to periplasm)
   NMN [extracellular space] <=> NMN [periplasm]

84. Nitrate transport via diffusion (extracellular to periplasm)
   Nitrate [extracellular space] <=> Nitrate [periplasm]

85. Octanoate transport via diffusion (extracellular to periplasm)
   Octanoate (n-C8:0) [extracellular space] <=> Octanoate (n-C8:0) [periplasm]

86. Phenethylamine transport via diffusion (extracellular to periplasm)
   Phenethylamine [extracellular space] <=> Phenethylamine [periplasm]

87. Propionate transport via diffusion
   Propionate (n-C3:0) [extracellular space] <=> Propionate (n-C3:0) [periplasm]

88. L-Prolinylglycine transport via diffusion (extracellular to periplasm)
   L-Prolinylglycine [extracellular space] <=> L-Prolinylglycine [periplasm]

89. L-proline transport via diffusion (extracellular to periplasm)
   L-Proline [extracellular space] <=> L-Proline [periplasm]

90. Putrescine transport via diffusion (extracellular to periplasm)
   Putrescine [extracellular space] <=> Putrescine [periplasm]

91. Pyruvate transport via diffusion (extracellular to periplasm)
   Pyruvate [extracellular space] <=> Pyruvate [periplasm]

92. Ribose transport via diffusion (extracellular to periplasm)
   D-Ribose [extracellular space] <=> D-Ribose [periplasm]

93. Salmochelin SX via diffusion extracellular to periplasm
   Salmochelin-SX [extracellular space] <=> Salmochelin-SX [periplasm]

94. D-sorbitol transport via diffusion (extracellular to periplasm)
   D-Sorbitol [extracellular space] <=> D-Sorbitol [periplasm]

95. Selenate transport via diffusion (extracellular to periplasm)
   Selenate [extracellular space] <=> Selenate [periplasm]

96. L-serine transport via diffusion (extracellular to periplasm)
   L-Serine [extracellular space] <=> L-Serine [periplasm]

97. Shikimate transport via diffusion (extracellular to periplasm)
   Shikimate [extracellular space] <=> Shikimate [periplasm]

98. Selenite transport via diffusion (extracellular to periplasm)
   Selenite [extracellular space] <=> Selenite [periplasm]

99. Sulfate transport via diffusion (extracellular to periplasm)
   Sulfate [extracellular space] <=> Sulfate [periplasm]

100. Sucrose transport transport via diffusion (extracellular to periplasm)
   Sucrose [extracellular space] <=> Sucrose [periplasm]

101. Taurine transport via diffusion (extracellular to periplasm)
   Taurine [extracellular space] <=> Taurine [periplasm]

102. Thiocyanate transport via diffusion (extracellular to periplasm)
   Thiocyanate [extracellular space] <=> Thiocyanate [periplasm]

103. Thymidine transport via diffusion (extracellular to periplasm)
   Thymidine [extracellular space] <=> Thymidine [periplasm]

104. Trehalose transport via diffusion (extracellular to periplasm)
   Trehalose [extracellular space] <=> Trehalose [periplasm]

105. Tetracycline transport via diffusion (extracellular to periplasm)
   Tetracycline [extracellular space] <=> Tetracycline [periplasm]

106. Tyramine transport via diffusion (extracellular to periplasm)
   Tyramine [extracellular space] <=> Tyramine [periplasm]

107. UMP transport via diffusion (extracellular to periplasm)
   UMP [extracellular space] <=> UMP [periplasm]

108. Uracil transport via diffusion (extracellular to periplasm)
   Uracil [extracellular space] <=> Uracil [periplasm]

109. L-valine transport via diffusion (extracellular to periplasm)
   L-Valine [extracellular space] <=> L-Valine [periplasm]

110. XMP transport via diffusion (extracellular to periplasm)
   Xanthosine 5'-phosphate [extracellular space] <=> Xanthosine 5'-phosphate [periplasm]

111. Xanthosine transport via diffusion (extracellular to periplasm)
   Xanthosine [extracellular space] <=> Xanthosine [periplasm]

112. L-xylulose transport via diffusion (extracellular to periplasm)
   L-Xylulose [extracellular space] <=> L-Xylulose [periplasm]

113. D-xylose transport via diffusion (extracellular to periplasm)
   D-Xylose [extracellular space] <=> D-Xylose [periplasm]

114. O2 transport via diffusion (extracellular to periplasm)
   O2 [extracellular space] <=> O2 [periplasm]

Subsystem: Transport, Outer Membrane Porin